Inositol phosphate metabolism in Bacillus cereus HuB13 1
Subsystem of AGORA2 Bacillus cereus HuB13 1, a genome-scale metabolic model of Bacillus cereus HuB13 1, version 2.01. It holds 4 reactions and 2 genes.

1. Myo-Inositol 1-Phosphatase, EC 3.1.3.25
   Water + 1D-myo-inositol 1-phosphate(2-) -> myo-inositol + hydrogenphosphate  (cytosol)
   Genes: IGG_RS23265

2. Myo-Inositol 3-Phosphatase, EC 3.1.3.25
   Water + 1D-myo-inositol 3-phosphate(2-) -> myo-inositol + hydrogenphosphate  (cytosol)
   Genes: IGG_RS23265

3. Myo-Inositol 4-Phosphatase, EC 3.1.3.25
   Water + 1D-myo-inositol 4-phosphate(2-) -> myo-inositol + hydrogenphosphate  (cytosol)
   Genes: IGG_RS23265

4. ATP:1-phosphatidyl-1D-myo-inositol-4-phosphate 5-phosphotransferase
   ATP + 1-phosphatidyl-1D-myo-inositol 4-phosphate(3-) <-> ADP + proton + phosphatidylinositol 4,5-bisphosphate  (cytosol)
   Genes: WP_000836650.1

Genes: IGG_RS23265, WP_000836650.1